Path2Models BMID000000142701: Inositol phosphate metabolism
Organism: Listeria monocytogenes SLCC2376
10 reactions and 9 genes.
The model assigns no subsystems; reactions are grouped by the KEGG pathway of their KEGG reaction, so a group may be only a fragment of its pathway. Arrows are two-way because the pipeline did not curate directions.

1. D-glyceraldehyde-3-phosphate aldose-ketose-isomerase, EC 5.3.1.1
   glycerone phosphate <-> D-glyceraldehyde 3-phosphate  (intracellular)
   Genes: LMOSLCC2376_0326 or LMOSLCC2376_2349

2. 1D-myo-Inositol 3-phosphate phosphohydrolase, EC 3.1.3.25
   H2O + 1D-myo-inositol 3-phosphate(2-) <-> myo-inositol + phosphate  (intracellular)
   Genes: LMOSLCC2376_1035

3. 1D-myo-Inositol 4-phosphate phosphohydrolase, EC 3.1.3.25
   H2O + 1D-myo-inositol 4-phosphate(2-) <-> myo-inositol + phosphate  (intracellular)
   Genes: LMOSLCC2376_1035

4. 1D-myo-Inositol 1-phosphate phosphohydrolase, EC 3.1.3.25
   H2O + 1D-myo-inositol 1-phosphate(2-) <-> myo-inositol + phosphate  (intracellular)
   Genes: LMOSLCC2376_1035

5. 1-Phosphatidyl-D-myo-inositol inositolphosphohydrolase, EC 3.1.4.3, 4.6.1.13
   H2O + a 1-phosphatidyl-1D-myo-inositol <-> 1,2-diacyl-sn-glycerol + 1D-myo-inositol 1-phosphate(2-)  (intracellular)
   Genes: LMOSLCC2376_0176 or LMOSLCC2376_0172

6. 3D-(3,5/4)-Trihydroxycyclohexane-1,2-dione acylhydrolase (decyclizing), EC 3.7.1.-, 3.7.1.n2
   H(+) + 3D-3,5/4-trihydroxycyclohexane-1,2-dione + H2O <-> H(+) + 5-deoxy-D-glucuronate  (intracellular)
   Genes: LMOSLCC2376_0372

7. 5-Deoxy-glucuranate isomerase, EC 5.3.1.-, 5.3.1.n1
   5-dehydro-2-deoxy-D-gluconate <-> 5-deoxy-D-glucuronate  (intracellular)
   Genes: LMOSLCC2376_0370

8. ATP:5-dehydro-2-deoxy-D-gluconate 6-phosphotransferase, EC 2.7.1.92
   H(+) + 6-phosphonato-5-dehydro-2-deoxy-D-gluconate(3-) + ADP <-> 5-dehydro-2-deoxy-D-gluconate + ATP  (intracellular)
   Genes: LMOSLCC2376_0371

9. 3-Oxopropanoate:NAD+ oxidoreductase (decarboxylating, CoA-acetylating), EC 1.2.1.-, 1.2.1.18, 1.2.1.27
   CoA + 3-oxopropanoate + NAD(+) <-> NADH(2-) + CO(2) + acetyl-CoA(4-)  (intracellular)
   Genes: LMOSLCC2376_0369

10. 3-Oxopropanoate:NADP+ oxidoreductase (decarboxylating, CoA-acetylating), EC 1.2.1.-, 1.2.1.18
   CO(2) + acetyl-CoA(4-) + NADPH <-> CoA + 3-oxopropanoate + NADP(+)  (intracellular)
   Genes: LMOSLCC2376_0369